Pathway: Microbial metabolism in diverse environments - Clavibacter seminis
KEGG pathway csei01120
Organism: Clavibacter seminis (Prokaryotes > Bacteria > Actinomycetota > Clavibacter)
Projected from a reference pathway through KEGG orthologs, so not all of it need apply to this organism.
Only part of this genome's gene assignments is listed here.
Class: Pathway map

[Pentose phosphate pathway, oxidative phase, glucose-6P => ribulose-5P (module M00006, complete in this genome)]
1. beta-D-Glucose 6-phosphate <=> D-Glucono-1,5-lactone 6-phosphate. beta-D-Glucose 6-phosphate + NADP+ <=> D-Glucono-1,5-lactone 6-phosphate + NADPH + H+ (R02736, EC 1.1.1.363, 1.1.1.49). Catalysed by glucose-6-phosphate 1-dehydrogenase: KYT88_05570, KYT88_07885, zwf (KYT88_09035). Alternatively: beta-D-Glucose 6-phosphate + NAD+ <=> D-Glucono-1,5-lactone 6-phosphate + NADH + H+ (R10907, EC 1.1.1.363). Catalysed by glucose-6-phosphate 1-dehydrogenase: KYT88_05570, KYT88_07885, zwf.
2. D-Glucono-1,5-lactone 6-phosphate <=> 6-Phospho-D-gluconate. D-Glucono-1,5-lactone 6-phosphate + H2O <=> 6-Phospho-D-gluconate (R02035, EC 3.1.1.31). Catalysed by 6-phosphogluconolactonase: pgl (KYT88_09045).
3. 6-Phospho-D-gluconate <=> D-Ribulose 5-phosphate. 6-Phospho-D-gluconate + NADP+ <=> D-Ribulose 5-phosphate + CO2 + NADPH + H+ (R01528, EC 1.1.1.44). Catalysed by 6-phosphogluconate dehydrogenase: gnd (KYT88_00015), gndA (KYT88_11825). Alternatively: 6-Phospho-D-gluconate + NAD+ <=> D-Ribulose 5-phosphate + CO2 + NADH + H+ (R10221, EC 1.1.1.343). Catalysed by 6-phosphogluconate dehydrogenase: gnd, gndA.

[Formaldehyde assimilation, ribulose monophosphate pathway (module M00345, complete in this genome)]
1. D-Ribulose 5-phosphate + Formaldehyde <=> D-arabino-Hex-3-ulose 6-phosphate (R05338, EC 4.1.2.43). Catalysed by 3-hexulose-6-phosphate synthase: hxlA (KYT88_05840).
2. D-arabino-Hex-3-ulose 6-phosphate <=> D-Fructose 6-phosphate (R05339, EC 5.3.1.27). Catalysed by 6-phospho-3-hexuloisomerase: hxlB (KYT88_05845).
3. D-Fructose 6-phosphate <=> D-Fructose 1,6-bisphosphate. ATP + D-Fructose 6-phosphate <=> ADP + D-Fructose 1,6-bisphosphate (R00756, EC 2.7.1.11). Catalysed by ATP-dependent phosphofructokinase / diphosphate-dependent phosphofructokinase: KYT88_02935.
4. D-Fructose 1,6-bisphosphate <=> D-Glyceraldehyde 3-phosphate. D-Fructose 1,6-bisphosphate <=> Glycerone phosphate + D-Glyceraldehyde 3-phosphate (R01068, EC 4.1.2.13). Catalysed by fructose-bisphosphate aldolase, class II: fbaA (KYT88_11585).

[Pentose phosphate pathway, non-oxidative phase, fructose-6P => ribose-5P (module M00007, complete in this genome)]
1. D-Fructose 6-phosphate + D-Glyceraldehyde 3-phosphate <=> D-Erythrose 4-phosphate + D-Xylulose 5-phosphate (R01067, EC 2.2.1.1). Catalysed by transketolase: tkt (KYT88_09020).
2. D-Erythrose 4-phosphate + D-Fructose 6-phosphate <=> Sedoheptulose 7-phosphate + D-Glyceraldehyde 3-phosphate. Sedoheptulose 7-phosphate + D-Glyceraldehyde 3-phosphate <=> D-Erythrose 4-phosphate + D-Fructose 6-phosphate (R08575, EC 2.2.1.2). Catalysed by transaldolase: tal (KYT88_09025).
3. Sedoheptulose 7-phosphate + D-Glyceraldehyde 3-phosphate <=> D-Ribose 5-phosphate + D-Xylulose 5-phosphate (R01641, EC 2.2.1.1). Catalysed by transketolase: tkt.
4. D-Xylulose 5-phosphate <=> D-Ribulose 5-phosphate. D-Ribulose 5-phosphate <=> D-Xylulose 5-phosphate (R01529, EC 5.1.3.1). Catalysed by ribulose-phosphate 3-epimerase: rpe (KYT88_09220).
5. D-Ribulose 5-phosphate <=> D-Ribose 5-phosphate. Reaction R01056.

[Pentose phosphate pathway (Pentose phosphate cycle) (module M00004, partly present)]
1. beta-D-Glucose 6-phosphate <=> D-Glucono-1,5-lactone 6-phosphate. Reaction R02736 (KYT88_05570, KYT88_07885, zwf), as in step 1 of module M00006. Alternatively: Reaction R10907 (KYT88_05570, KYT88_07885, zwf), as in step 1 of module M00006.
2. D-Glucono-1,5-lactone 6-phosphate <=> 6-Phospho-D-gluconate. Reaction R02035 (pgl), as in step 2 of module M00006.
3. 6-Phospho-D-gluconate <=> D-Ribulose 5-phosphate. Reaction R01528 (gnd, gndA), as in step 3 of module M00006. Alternatively: Reaction R10221 (gnd, gndA), as in step 3 of module M00006.
4. D-Ribulose 5-phosphate <=> D-Xylulose 5-phosphate. Reaction R01529 (rpe), as in step 4 of module M00007.
5. From the product of step 3: D-Ribulose 5-phosphate <=> D-Ribose 5-phosphate. Reaction R01056.
6. D-Ribose 5-phosphate + D-Xylulose 5-phosphate <=> Sedoheptulose 7-phosphate + D-Glyceraldehyde 3-phosphate. Reaction R01641 (tkt), as in step 3 of module M00007.
7. Sedoheptulose 7-phosphate + D-Glyceraldehyde 3-phosphate <=> D-Erythrose 4-phosphate + D-Fructose 6-phosphate. Reaction R08575 (tal), as in step 2 of module M00007.
8. D-Erythrose 4-phosphate + D-Xylulose 5-phosphate <=> D-Fructose 6-phosphate + D-Glyceraldehyde 3-phosphate. Reaction R01067 (tkt), as in step 1 of module M00007.
9. D-Fructose 6-phosphate <=> alpha-D-Glucose 6-phosphate. alpha-D-Glucose 6-phosphate <=> D-Fructose 6-phosphate (R13199, EC 5.3.1.9). Catalysed by glucose-6-phosphate isomerase: KYT88_09030.
10. alpha-D-Glucose 6-phosphate <=> beta-D-Glucose 6-phosphate (R02739, EC 5.3.1.9). Catalysed by glucose-6-phosphate isomerase: KYT88_09030.

[Reductive pentose phosphate cycle (Calvin cycle) (module M00165, partly present)]
1. CO2 + D-Ribulose 1,5-bisphosphate <=> 3-Phospho-D-glycerate. Reaction R00024.
2. 3-Phospho-D-glycerate <=> 3-Phospho-D-glyceroyl phosphate. ATP + 3-Phospho-D-glycerate <=> ADP + 3-Phospho-D-glyceroyl phosphate (R01512, EC 2.7.2.3). Catalysed by phosphoglycerate kinase: KYT88_09065.
3. 3-Phospho-D-glyceroyl phosphate <=> D-Glyceraldehyde 3-phosphate. D-Glyceraldehyde 3-phosphate + Orthophosphate + NAD+ <=> 3-Phospho-D-glyceroyl phosphate + NADH + H+ (R01061, EC 1.2.1.12). Catalysed by glyceraldehyde 3-phosphate dehydrogenase (phosphorylating): gap (KYT88_09070).
4. D-Glyceraldehyde 3-phosphate <=> Glycerone phosphate (R01015, EC 5.3.1.1). Catalysed by triosephosphate isomerase (TIM): KYT88_03905, tpiA (KYT88_09060).
5. D-Glyceraldehyde 3-phosphate + Glycerone phosphate <=> D-Fructose 1,6-bisphosphate. Reaction R01068 (fbaA), as in step 4 of module M00345.
6. D-Fructose 1,6-bisphosphate <=> D-Fructose 6-phosphate. D-Fructose 1,6-bisphosphate + H2O <=> D-Fructose 6-phosphate + Orthophosphate (R00762, EC 3.1.3.11). Catalysed by fructose-1,6-bisphosphatase II: glpX (KYT88_14245).
7. D-Fructose 6-phosphate + D-Glyceraldehyde 3-phosphate <=> D-Erythrose 4-phosphate + D-Xylulose 5-phosphate. Reaction R01067 (tkt), as in step 1 of module M00007.
8. D-Erythrose 4-phosphate + Glycerone phosphate <=> Sedoheptulose 1,7-bisphosphate. Sedoheptulose 1,7-bisphosphate <=> Glycerone phosphate + D-Erythrose 4-phosphate (R01829, EC 4.1.2.13). Catalysed by fructose-bisphosphate aldolase, class II: fbaA.
9. From the product of step 7: D-Erythrose 4-phosphate + D-Fructose 6-phosphate <=> Sedoheptulose 7-phosphate + D-Glyceraldehyde 3-phosphate. Reaction R08575 (tal), as in step 2 of module M00007.
10. From the product of step 8: Sedoheptulose 1,7-bisphosphate <=> Sedoheptulose 7-phosphate. Reaction R01845.
11. Sedoheptulose 7-phosphate + D-Glyceraldehyde 3-phosphate <=> D-Ribose 5-phosphate + D-Xylulose 5-phosphate. Reaction R01641 (tkt), as in step 3 of module M00007.
12. D-Ribose 5-phosphate <=> D-Ribulose 5-phosphate. Reaction R01056.
13. From the product of step 11: D-Xylulose 5-phosphate <=> D-Ribulose 5-phosphate. Reaction R01529 (rpe), as in step 4 of module M00007.
14. D-Ribulose 5-phosphate <=> D-Ribulose 1,5-bisphosphate. Reaction R01523.

[Further reactions]
Succinate <=> Fumarate. Quinone + Succinate <=> Hydroquinone + Fumarate (R02164, EC 1.3.5.1). Catalysed by succinate dehydrogenase flavoprotein subunit: sdhA (KYT88_05045); succinate dehydrogenase cytochrome b subunit: sdhC (KYT88_05055).
Succinate <=> Succinyl-CoA. ATP + Succinate + CoA <=> ADP + Orthophosphate + Succinyl-CoA (R00405, EC 6.2.1.5). Catalysed by succinyl-CoA synthetase alpha subunit: sucD (KYT88_13250); succinyl-CoA synthetase beta subunit: sucC (KYT88_13255).
Isocitrate <=> cis-Aconitate. Isocitrate <=> cis-Aconitate + H2O (R01900, EC 4.2.1.3). Catalysed by aconitate hydratase A / 2-methylisocitrate dehydratase: acnA (KYT88_08605).
cis-Aconitate <=> Citrate. Citrate <=> cis-Aconitate + H2O (R01325, EC 4.2.1.3). Catalysed by aconitate hydratase A / 2-methylisocitrate dehydratase: acnA.
Oxaloacetate + Acetyl-CoA <=> Citrate. Citrate + CoA <=> Acetyl-CoA + H2O + Oxaloacetate (R00351, EC 2.3.3.5). Catalysed by 2-methylcitrate synthase: KYT88_12255.
2-Oxoglutarate <=> L-Glutamate. L-Glutamate + NADP+ + H2O <=> 2-Oxoglutarate + Ammonia + NADPH + H+ (R00248, EC 1.4.1.13). Catalysed by glutamate synthase (NADPH) large chain: gltB (KYT88_09155).
5-Aminopentanoate <=> 5-Oxopentanoate. 5-Aminopentanoate + 2-Oxoglutarate <=> 5-Oxopentanoate + L-Glutamate (R02274, EC 2.6.1.48). Catalysed by 4-aminobutyrate aminotransferase / (S)-3-amino-2-methylpropionate transaminase / 5-aminovalerate transaminase: gabT (KYT88_11270).
D-Glycerate <=> 2-Phospho-D-glycerate. D-Glycerate + ATP <=> 2-Phospho-D-glycerate + ADP (R08572, EC 2.7.1.165). Catalysed by glycerate 2-kinase: KYT88_15495.
2-Phospho-D-glycerate <=> Phosphoenolpyruvate. 2-Phospho-D-glycerate <=> Phosphoenolpyruvate + H2O (R00658, EC 4.2.1.11). Catalysed by enolase 1/2/3: eno (KYT88_11780).
Acetyl phosphate <=> Acetyl-CoA. Acetyl-CoA + Orthophosphate <=> CoA + Acetyl phosphate (R00230, EC 2.3.1.8). Catalysed by phosphate acetyltransferase: pta (KYT88_04620).
Acetate <=> Acetyl-CoA. ATP + Acetate + CoA <=> AMP + Diphosphate + Acetyl-CoA (R00235, EC 6.2.1.1). Catalysed by acetyl-CoA synthetase: acs (KYT88_04765).
L-Aspartate 4-semialdehyde <=> L-2,4-Diaminobutanoate. L-Glutamate + L-Aspartate 4-semialdehyde <=> 2-Oxoglutarate + L-2,4-Diaminobutanoate (R06977, EC 2.6.1.76). Catalysed by diaminobutyrate-2-oxoglutarate transaminase: ectB (KYT88_15060).
(Z)-But-2-ene-1,2,3-tricarboxylate <=> (2S,3R)-3-Hydroxybutane-1,2,3-tricarboxylate. (2S,3R)-3-Hydroxybutane-1,2,3-tricarboxylate <=> (Z)-But-2-ene-1,2,3-tricarboxylate + H2O (R04425, EC 4.2.1.99). Catalysed by aconitate hydratase A / 2-methylisocitrate dehydratase: acnA.
Pyruvate <=> Phosphoenolpyruvate. ATP + Pyruvate <=> ADP + Phosphoenolpyruvate (R00200, EC 2.7.1.40). Catalysed by pyruvate kinase: pyk (KYT88_09145).
Pyruvate <=> Acetyl-CoA. Pyruvate + CoA + NAD+ <=> Acetyl-CoA + CO2 + NADH + H+ (R00209, EC 1.2.1.104). Catalysed by pyruvate dehydrogenase E1 component: aceE (KYT88_08405); dihydrolipoyl dehydrogenase: lpdA (KYT88_08520); pyruvate dehydrogenase E2 component (dihydrolipoyllysine-residue acetyltransferase): sucB (KYT88_08515).
Oxaloacetate <=> Phosphoenolpyruvate. GTP + Oxaloacetate <=> GDP + Phosphoenolpyruvate + CO2 (R00431, EC 4.1.1.32). Catalysed by phosphoenolpyruvate carboxykinase (GTP): KYT88_07645.
Oxaloacetate <=> Phosphoenolpyruvate. ITP + Oxaloacetate <=> IDP + Phosphoenolpyruvate + CO2 (R00726, EC 4.1.1.32). Catalysed by phosphoenolpyruvate carboxykinase (GTP): KYT88_07645.
L-Glutamate <=> L-Glutamine. 2 L-Glutamate + NADP+ <=> L-Glutamine + 2-Oxoglutarate + NADPH + H+ (R00114, EC 1.4.1.13). Catalysed by glutamate synthase (NADPH) large chain: gltB.
2-Oxoglutarate <=> Succinyl-CoA. 2-Oxoglutarate + CoA + NAD+ <=> Succinyl-CoA + CO2 + NADH + H+ (R08549, EC 1.2.1.105). Catalysed by dihydrolipoyl dehydrogenase: lpdA.
4-Aminobutanoate <=> Succinate semialdehyde. 4-Aminobutanoate + 2-Oxoglutarate <=> Succinate semialdehyde + L-Glutamate (R01648, EC 2.6.1.19). Catalysed by 4-aminobutyrate aminotransferase / (S)-3-amino-2-methylpropionate transaminase / 5-aminovalerate transaminase: gabT.
L-Glutamate <=> L-Glutamyl-tRNA(Glu). tRNA(Glu) + L-Glutamate + ATP <=> L-Glutamyl-tRNA(Glu) + Diphosphate + AMP (R05578, EC 6.1.1.17). Catalysed by glutamyl-tRNA synthetase: gltX (KYT88_05745).
5-Aminolevulinate <=> Porphobilinogen. 2 5-Aminolevulinate <=> Porphobilinogen + 2 H2O (R00036, EC 4.2.1.24). Catalysed by porphobilinogen synthase: hemB (KYT88_02905).
Porphobilinogen <=> Hydroxymethylbilane. 4 Porphobilinogen + H2O <=> Hydroxymethylbilane + 4 Ammonia (R00084, EC 2.5.1.61). Catalysed by hydroxymethylbilane synthase: hemC (KYT88_02895).
3-Phospho-D-glycerate <=> 3-Phosphonooxypyruvate. 3-Phospho-D-glycerate + NAD+ <=> 3-Phosphonooxypyruvate + NADH + H+ (R01513, EC 1.1.1.95). Catalysed by D-3-phosphoglycerate dehydrogenase / 2-oxoglutarate reductase: serA (KYT88_05705).
D-Fructose 6-phosphate <=> D-Fructose 1,6-bisphosphate. Diphosphate + D-Fructose 6-phosphate <=> Orthophosphate + D-Fructose 1,6-bisphosphate (R00764, EC 2.7.1.90). Catalysed by ATP-dependent phosphofructokinase / diphosphate-dependent phosphofructokinase: KYT88_02935.
D-Ribose 5-phosphate <=> 5-Phospho-alpha-D-ribose 1-diphosphate. ATP + D-Ribose 5-phosphate <=> AMP + 5-Phospho-alpha-D-ribose 1-diphosphate (R01049, EC 2.7.6.1). Catalysed by ribose-phosphate pyrophosphokinase: KYT88_11835.
L-Serine <=> O-Acetyl-L-serine. L-Serine + Acetyl-CoA <=> O-Acetyl-L-serine + CoA (R00586, EC 2.3.1.30). Catalysed by serine O-acetyltransferase: KYT88_08330.
Hydrogen sulfide + O-Acetyl-L-serine <=> Acetate + L-Cysteine. O-Acetyl-L-serine + Hydrogen sulfide <=> L-Cysteine + Acetate (R00897, EC 2.5.1.47). Catalysed by cysteine synthase: cysK (KYT88_03160).
2-Phospho-D-glycerate <=> 3-Phospho-D-glycerate (R01518, EC 5.4.2.11). Catalysed by 2,3-bisphosphoglycerate-dependent phosphoglycerate mutase: KYT88_12905.
alpha-D-Glucose 6-phosphate <=> beta-D-Fructose 6-phosphate (R02740, EC 5.3.1.9). Catalysed by glucose-6-phosphate isomerase: KYT88_09030.
Ammonia <=> L-Glutamine. ATP + L-Glutamate + Ammonia <=> ADP + Orthophosphate + L-Glutamine (R00253, EC 6.3.1.2). Catalysed by glutamine synthetase: KYT88_08480, glnA (KYT88_08490).
O-Succinyl-L-homoserine + Hydrogen sulfide <=> L-Homocysteine + Succinate (R01288, EC 2.5.1.48). Catalysed by cystathionine gamma-synthase: KYT88_04480.
D-Glucose 1-phosphate <=> UDP-glucose. UTP + D-Glucose 1-phosphate <=> Diphosphate + UDP-glucose (R00289, EC 2.7.7.9). Catalysed by UTP--glucose-1-phosphate uridylyltransferase: galU (KYT88_12635).
O-Phospho-L-serine <=> L-Serine. O-Phospho-L-serine + H2O <=> L-Serine + Orthophosphate (R00582, EC 3.1.3.3). Catalysed by phosphoserine phosphatase: serB (KYT88_08950).
D-Fructose 1-phosphate <=> Glycerone phosphate. D-Fructose 1-phosphate <=> Glycerone phosphate + D-Glyceraldehyde (R02568, EC 4.1.2.13). Catalysed by fructose-bisphosphate aldolase, class II: fbaA.
alpha-D-Glucose <=> beta-D-Glucose (R01602, EC 5.1.3.3). Catalysed by aldose 1-epimerase: KYT88_13085.
D-Glucose 1-phosphate <=> alpha-D-Glucose 6-phosphate (R00959, EC 5.4.2.2). Catalysed by phosphoglucomutase: pgm (KYT88_02450).
myo-Inositol <=> 2,4,6/3,5-Pentahydroxycyclohexanone. myo-Inositol + NAD+ <=> 2,4,6/3,5-Pentahydroxycyclohexanone + NADH + H+ (R01183, EC 1.1.1.18). Catalysed by myo-inositol 2-dehydrogenase / D-chiro-inositol 1-dehydrogenase: iolG (KYT88_03945).
2-Deoxy-5-keto-D-gluconic acid <=> 2-Deoxy-5-keto-D-gluconic acid 6-phosphate. 2-Deoxy-5-keto-D-gluconic acid + ATP <=> 2-Deoxy-5-keto-D-gluconic acid 6-phosphate + ADP (R05661, EC 2.7.1.92). Catalysed by 5-dehydro-2-deoxygluconokinase: iolC (KYT88_03850).
L-Homoserine <=> O-Phospho-L-homoserine. ATP + L-Homoserine <=> ADP + O-Phospho-L-homoserine (R01771, EC 2.7.1.39). Catalysed by homoserine kinase: thrB (KYT88_06010).
O-Phospho-L-homoserine <=> L-Threonine. O-Phospho-L-homoserine + H2O <=> L-Threonine + Orthophosphate (R01466, EC 4.2.3.1). Catalysed by threonine synthase: thrC (KYT88_06005).
LL-2,6-Diaminoheptanedioate <=> meso-2,6-Diaminoheptanedioate (R02735, EC 5.1.1.7). Catalysed by diaminopimelate epimerase: dapF (KYT88_10500).
O-Phospho-L-serine <=> 3-Phosphonooxypyruvate. O-Phospho-L-serine + 2-Oxoglutarate <=> 3-Phosphonooxypyruvate + L-Glutamate (R04173, EC 2.6.1.52). Catalysed by phosphoserine aminotransferase: serC (KYT88_12770).
2,3,4,5-Tetrahydrodipicolinate <=> (2S,4S)-4-Hydroxy-2,3,4,5-tetrahydrodipicolinate. 2,3,4,5-Tetrahydrodipicolinate + NAD+ + H2O <=> (2S,4S)-4-Hydroxy-2,3,4,5-tetrahydrodipicolinate + NADH + H+ (R04198, EC 1.17.1.8). Catalysed by 4-hydroxy-tetrahydrodipicolinate reductase: dapB (KYT88_10595).
2,3,4,5-Tetrahydrodipicolinate <=> (2S,4S)-4-Hydroxy-2,3,4,5-tetrahydrodipicolinate. 2,3,4,5-Tetrahydrodipicolinate + NADP+ + H2O <=> (2S,4S)-4-Hydroxy-2,3,4,5-tetrahydrodipicolinate + NADPH + H+ (R04199, EC 1.17.1.8). Catalysed by 4-hydroxy-tetrahydrodipicolinate reductase: dapB.
Protoanemonin <=> cis-Acetylacrylate. Protoanemonin + H2O <=> cis-Acetylacrylate (R05510, EC 3.1.1.45). Catalysed by carboxymethylenebutenolidase: KYT88_07890.
2,3,4,5-Tetrahydrodipicolinate <=> N-Succinyl-2-L-amino-6-oxoheptanedioate. Succinyl-CoA + 2,3,4,5-Tetrahydrodipicolinate + H2O <=> CoA + N-Succinyl-2-L-amino-6-oxoheptanedioate (R04365, EC 2.3.1.117). Catalysed by 2,3,4,5-tetrahydropyridine-2,6-dicarboxylate N-succinyltransferase: dapD (KYT88_06120).
cis-4-Carboxymethylenebut-2-en-4-olide <=> 2-Maleylacetate. cis-4-Carboxymethylenebut-2-en-4-olide + H2O <=> 2-Maleylacetate (R03893, EC 3.1.1.45). Catalysed by carboxymethylenebutenolidase: KYT88_07890.
cis-2-Chloro-4-carboxymethylenebut-2-en-1,4-olide <=> 2-Chloromaleylacetate. cis-2-Chloro-4-carboxymethylenebut-2-en-1,4-olide + H2O <=> 2-Chloromaleylacetate (R05511, EC 3.1.1.45). Catalysed by carboxymethylenebutenolidase: KYT88_07890.
trans-4-Carboxymethylenebut-2-en-4-olide <=> 2-Maleylacetate. trans-4-Carboxymethylenebut-2-en-4-olide + H2O <=> 2-Maleylacetate (R06838, EC 3.1.1.45). Catalysed by carboxymethylenebutenolidase: KYT88_07890.
Urea-1-carboxylate <=> CO2. Urea-1-carboxylate + H2O <=> 2 CO2 + 2 Ammonia (R00005, EC 3.5.1.54). Catalysed by allophanate hydrolase: atzF (KYT88_14770).
2,5-Dichloro-carboxymethylenebut-2-en-4-olide <=> 2,5-Dichloro-4-oxohex-2-enedioate. 2,5-Dichloro-carboxymethylenebut-2-en-4-olide + H2O <=> 2,5-Dichloro-4-oxohex-2-enedioate (R06835, EC 3.1.1.45). Catalysed by carboxymethylenebutenolidase: KYT88_07890.
5-Fluoromuconolactone <=> 2-Maleylacetate. 5-Fluoromuconolactone + H2O <=> 2-Maleylacetate + Hydrofluoric acid (R08120, EC 3.1.1.45). Catalysed by carboxymethylenebutenolidase: KYT88_07890.
4-Fluoromuconolactone <=> 2-Maleylacetate. 4-Fluoromuconolactone + H2O <=> 2-Maleylacetate + Hydrofluoric acid (R08121, EC 3.1.1.45). Catalysed by carboxymethylenebutenolidase: KYT88_07890.
2,3,5-Trichlorodienelactone <=> 2,3,5-Trichloromaleylacetate. 2,3,5-Trichlorodienelactone + H2O <=> 2,3,5-Trichloromaleylacetate (R09136, EC 3.1.1.45). Catalysed by carboxymethylenebutenolidase: KYT88_07890.
3-Chloro-2-methyldienelactone <=> 3-Chloro-2-methylmaleylacetate. 3-Chloro-2-methyldienelactone + H2O <=> 3-Chloro-2-methylmaleylacetate (R09220, EC 3.1.1.45). Catalysed by carboxymethylenebutenolidase: KYT88_07890.
2-Chloro-5-methyl-cis-dienelactone <=> 2-Chloro-5-methylmaleylacetate. 2-Chloro-5-methyl-cis-dienelactone + H2O <=> 2-Chloro-5-methylmaleylacetate (R09222, EC 3.1.1.45). Catalysed by carboxymethylenebutenolidase: KYT88_07890.
1D-chiro-Inositol <=> 1-Keto-D-chiro-inositol. 1D-chiro-Inositol + NAD+ <=> 1-Keto-D-chiro-inositol + NADH + H+ (R09951, EC 1.1.1.369). Catalysed by myo-inositol 2-dehydrogenase / D-chiro-inositol 1-dehydrogenase: iolG.
Guanidine <=> Carboxyguanidine. ATP + Guanidine + HCO3- <=> ADP + Orthophosphate + Carboxyguanidine (R13626, EC 6.3.4.26). Catalysed by urea/guanidine carboxylase: uca (KYT88_00235).

[Other genes on the map]
prpB (KYT88_12315): methylisocitrate lyase [K03417; EC 4.1.3.30]
sfnG (KYT88_07605): dimethylsulfone monooxygenase [K17228; EC 1.14.14.35]

[Modules complete in this genome]
Formaldehyde assimilation, ribulose monophosphate pathway (M00345)
Pentose phosphate pathway, oxidative phase, glucose-6P => ribulose-5P (M00006)
Pentose phosphate pathway, non-oxidative phase, fructose-6P => ribose-5P (M00007)
Phosphate acetyltransferase-acetate kinase pathway, acetyl-CoA => acetate (M00579)
Methylcitrate cycle (M00982)
